A KEGG organism pathway
Organism: Mycobacterium tuberculosis RGTB327 (Prokaryotes > Bacteria > Actinomycetota > Mycobacterium)
Derived from the reference map by orthology, which does not show that the pathway is active here.

## Reactions
Acetoacetyl-[acp] <=> (3R)-3-Hydroxybutanoyl-[acyl-carrier protein]. (3R)-3-Hydroxybutanoyl-[acyl-carrier protein] + NADP+ <=> Acetoacetyl-[acp] + NADPH + H+ (R04533, EC 1.1.1.100). Catalysed by 3-oxoacyl-[acyl-carrier protein] reductase: fabG (MRGA327_08455).
3-Oxohexanoyl-[acp] <=> (3R)-3-Hydroxyhexanoyl-[acyl-carrier protein]. (3R)-3-Hydroxyhexanoyl-[acyl-carrier protein] + NADP+ <=> 3-Oxohexanoyl-[acp] + NADPH + H+ (R04953, EC 1.1.1.100). Catalysed by 3-oxoacyl-[acyl-carrier protein] reductase: fabG.
3-Oxooctanoyl-[acp] <=> (3R)-3-Hydroxyoctanoyl-[acyl-carrier protein]. (3R)-3-Hydroxyoctanoyl-[acyl-carrier protein] + NADP+ <=> 3-Oxooctanoyl-[acp] + NADPH + H+ (R04536, EC 1.1.1.100). Catalysed by 3-oxoacyl-[acyl-carrier protein] reductase: fabG.
3-Oxodecanoyl-[acp] <=> (3R)-3-Hydroxydecanoyl-[acyl-carrier protein]. (3R)-3-Hydroxydecanoyl-[acyl-carrier protein] + NADP+ <=> 3-Oxodecanoyl-[acp] + NADPH (R04534, EC 1.1.1.100). Catalysed by 3-oxoacyl-[acyl-carrier protein] reductase: fabG.
3-Oxododecanoyl-[acp] <=> (3R)-3-Hydroxydodecanoyl-[acyl-carrier protein]. (3R)-3-Hydroxydodecanoyl-[acyl-carrier protein] + NADP+ <=> 3-Oxododecanoyl-[acp] + NADPH + H+ (R04964, EC 1.1.1.100). Catalysed by 3-oxoacyl-[acyl-carrier protein] reductase: fabG.
3-Oxotetradecanoyl-[acp] <=> (3R)-3-Hydroxytetradecanoyl-[acyl-carrier protein]. (3R)-3-Hydroxytetradecanoyl-[acyl-carrier protein] + NADP+ <=> 3-Oxotetradecanoyl-[acp] + NADPH + H+ (R04566, EC 1.1.1.100). Catalysed by 3-oxoacyl-[acyl-carrier protein] reductase: fabG.
3-Oxohexadecanoyl-[acp] <=> (3R)-3-Hydroxypalmitoyl-[acyl-carrier protein]. (3R)-3-Hydroxypalmitoyl-[acyl-carrier protein] + NADP+ <=> 3-Oxohexadecanoyl-[acp] + NADPH + H+ (R04543, EC 1.1.1.100). Catalysed by 3-oxoacyl-[acyl-carrier protein] reductase: fabG.
Acetyl-CoA <=> Malonyl-CoA. ATP + Acetyl-CoA + HCO3- <=> ADP + Orthophosphate + Malonyl-CoA (R00742, EC 6.4.1.2). Catalysed by acetyl-CoA carboxylase biotin carboxyl carrier protein: MRGA327_19810; acetyl-CoA/propionyl-CoA/long-chain acyl-CoA carboxylase, biotin carboxylase, biotin carboxyl carrier protein: MRGA327_20215; acetyl-CoA/propionyl-CoA carboxylase carboxyl transferase subunit: MRGA327_13875.
Malonyl-CoA => Malonyl-[acyl-carrier protein]. Malonyl-CoA + Acyl-carrier protein <=> CoA + Malonyl-[acyl-carrier protein] (R01626, EC 2.3.1.39). Catalysed by [acyl-carrier-protein] S-malonyltransferase: MRGA327_04060.
3-Oxoacyl-[acyl-carrier protein] <=> (3R)-3-Hydroxyacyl-[acyl-carrier protein]. (3R)-3-Hydroxyacyl-[acyl-carrier protein] + NADP+ <=> 3-Oxoacyl-[acyl-carrier protein] + NADPH + H+ (R02767, EC 1.1.1.100). Catalysed by 3-oxoacyl-[acyl-carrier protein] reductase: fabG.
3-Oxostearoyl-[acp] <=> (3R)-3-Hydroxyoctadecanoyl-[acyl-carrier protein]. 3-Oxostearoyl-[acp] + NADPH + H+ <=> (3R)-3-Hydroxyoctadecanoyl-[acyl-carrier protein] + NADP+ (R07763, EC 1.1.1.100). Catalysed by 3-oxoacyl-[acyl-carrier protein] reductase: fabG.
Octadecanoyl-[acyl-carrier protein] => Oleoyl-[acyl-carrier protein]. Octadecanoyl-[acyl-carrier protein] + 2 Reduced ferredoxin + Oxygen + 2 H+ <=> Oleoyl-[acyl-carrier protein] + 2 Oxidized ferredoxin + 2 H2O (R03370, EC 1.14.19.2). Catalysed by acyl-[acyl-carrier protein] desaturase: MRGA327_05170; acyl-[acyl-carrier protein] desaturase: MRGA327_06850.
Hexadecanoyl-[acp] => Hexadecenoyl-[acyl-carrier protein]. Hexadecanoyl-[acp] + 2 Reduced ferredoxin + Oxygen + 2 H+ <=> Hexadecenoyl-[acyl-carrier protein] + 2 Oxidized ferredoxin + 2 H2O (R08161, EC 1.14.19.2). Catalysed by acyl-[acyl-carrier protein] desaturase: MRGA327_05170; acyl-[acyl-carrier protein] desaturase: MRGA327_06850.

## Other genes on the map
MRGA327_08420: acyl carrier protein [K02078]
acpP (MRGA327_13855): acyl carrier protein [K02078]
MRGA327_21980: short chain dehydrogenase [K28220; EC 1.1.-.-]

Name of this pathway: Fatty acid biosynthesis - Mycobacterium tuberculosis RGTB327
KEGG pathway mtg00061
Class: Metabolism > Lipid metabolism
